One subsystem of KBase model GCF_000008745.1, a genome-scale metabolic model of Chlamydia pneumoniae CWL029: 44 reactions and 27 genes.
The model file names no subsystems; reactions are grouped by the subsystem or pathway that their identifiers have in BiGG, VMH, KEGG or MetaCyc, so a group may be only a fragment of its pathway.

1. L-methionine R-oxide transport via ABC system
   H2O [cytosol] + ATP [cytosol] + L-methionine R-oxide [extracellular space] => ADP [cytosol] + Phosphate [cytosol] + H+ [cytosol] + L-methionine R-oxide [cytosol]
   Genes: CPn0278 and CPn0279

2. Lead (Pb+2) ABC transporter
   H2O [cytosol] + ATP [cytosol] + Pb [cytosol] => ADP [cytosol] + Phosphate [cytosol] + H+ [cytosol] + Pb [extracellular space]
   Genes: CPn0868

3. oligopeptide-transporting ATPase, EC 3.6.3.23, 3.A.1.5.-
   H2O [cytosol] + ATP [cytosol] + L-alanylglycine [extracellular space] => ADP [cytosol] + Phosphate [cytosol] + H+ [cytosol] + L-alanylglycine [cytosol]
   Genes: (CPn0200 and CPn0597) or CPn0201 or (CPn0599 and CPn0196 and CPn0195 and CPn0198 and CPn0197)

4. Dipeptide transport via ABC system (ala-thr), EC 3.A.1.5.-
   H2O [cytosol] + ATP [cytosol] + ala-L-Thr-L [extracellular space] => ADP [cytosol] + Phosphate [cytosol] + H+ [cytosol] + ala-L-Thr-L [cytosol]
   Genes: (CPn0200 and CPn0597) or CPn0201 or (CPn0599 and CPn0196 and CPn0195 and CPn0198 and CPn0197)

5. phosphate ABC transporter permease protein
   PPi [cytosol] + H+ [cytosol] => PPi [extracellular space] + H+ [extracellular space]
   Genes: CPn0680

6. Dipeptide transport via ABC system (ala-glu), EC 3.A.1.5.-
   H2O [cytosol] + ATP [cytosol] + ala-L-glu-L [extracellular space] => ADP [cytosol] + Phosphate [cytosol] + H+ [cytosol] + ala-L-glu-L [cytosol]
   Genes: (CPn0200 and CPn0597) or CPn0201 or (CPn0599 and CPn0196 and CPn0195 and CPn0198 and CPn0197)

7. salicin transport via PEP:Pyr PTS
   Phosphoenolpyruvate [cytosol] + Salicin [extracellular space] <=> Pyruvate [cytosol] + Salicin-6P [cytosol]
   Genes: CPn0038

8. Branched chain amino acid:H+ symporter (Leucine)
   H+ [extracellular space] + L-Leucine [extracellular space] <=> H+ [cytosol] + L-Leucine [cytosol]
   Genes: CPn0836

9. oligopeptide-transporting ATPase, EC 3.6.3.23, 3.A.1.5.-
   H2O [cytosol] + ATP [cytosol] + Cys-Gly [extracellular space] => ADP [cytosol] + Phosphate [cytosol] + H+ [cytosol] + Cys-Gly [cytosol]
   Genes: (CPn0200 and CPn0597) or CPn0201 or (CPn0599 and CPn0196 and CPn0195 and CPn0198 and CPn0197)

10. oligopeptide-transporting ATPase, EC 3.6.3.23, 3.A.1.5.-
   H2O [cytosol] + ATP [cytosol] + Gly-Met [extracellular space] => ADP [cytosol] + Phosphate [cytosol] + H+ [cytosol] + Gly-Met [cytosol]
   Genes: (CPn0200 and CPn0597) or CPn0201 or (CPn0599 and CPn0196 and CPn0195 and CPn0198 and CPn0197)

11. cytochrome oxidase bo3 (ubiquinol-8: 2.5 protons)
   0.5 O2 [cytosol] + 2.5 H+ [cytosol] + Ubiquinol-8 [cytosol] => H2O [cytosol] + 2.5 H+ [extracellular space] + Ubiquinone-8 [cytosol]
   Genes: (CPn0102 and CPn0103) or CPn0788

12. oligopeptide-transporting ATPase, EC 3.6.3.23, 3.A.1.5.-
   H2O [cytosol] + ATP [cytosol] + ala-L-asp-L [extracellular space] => ADP [cytosol] + Phosphate [cytosol] + H+ [cytosol] + ala-L-asp-L [cytosol]
   Genes: (CPn0200 and CPn0597) or CPn0201 or (CPn0599 and CPn0196 and CPn0195 and CPn0198 and CPn0197)

13. Branched chain amino acid:H+ symporter (Isoleucine)
   H+ [extracellular space] + L-Isoleucine [extracellular space] <=> H+ [cytosol] + L-Isoleucine [cytosol]
   Genes: CPn0836

14. Gly-Phe ABC transporters, EC 3.A.1.5.-
   H2O [cytosol] + ATP [cytosol] + Gly-Phe [extracellular space] => ADP [cytosol] + Phosphate [cytosol] + H+ [cytosol] + Gly-Phe [cytosol]
   Genes: (CPn0200 and CPn0597) or CPn0201 or (CPn0599 and CPn0196 and CPn0195 and CPn0198 and CPn0197)

15. Gly-Cys ABC transporters, EC 3.A.1.5.-
   H2O [cytosol] + ATP [cytosol] + Gly-Cys [extracellular space] => ADP [cytosol] + Phosphate [cytosol] + H+ [cytosol] + Gly-Cys [cytosol]
   Genes: (CPn0200 and CPn0597) or CPn0201 or (CPn0599 and CPn0196 and CPn0195 and CPn0198 and CPn0197)

16. oligopeptide-transporting ATPase, EC 3.6.3.23, 3.A.1.5.-
   H2O [cytosol] + ATP [cytosol] + Gly-Gln [extracellular space] => ADP [cytosol] + Phosphate [cytosol] + H+ [cytosol] + Gly-Gln [cytosol]
   Genes: (CPn0200 and CPn0597) or CPn0201 or (CPn0599 and CPn0196 and CPn0195 and CPn0198 and CPn0197)

17. glycine reversible transport via sodium symport
   Glycine [extracellular space] + Na+ [extracellular space] <=> Glycine [cytosol] + Na+ [cytosol]
   Genes: CPn0536 and CPn0876

18. Mg2+-importing ATPase, EC 3.6.3.2, 7.2.2.m
   H2O [cytosol] + ATP [cytosol] + Mg [extracellular space] => ADP [cytosol] + Phosphate [cytosol] + H+ [cytosol] + Mg [cytosol]

19. Na+/malate symporter
   L-Malate [extracellular space] + Na+ [extracellular space] <=> L-Malate [cytosol] + Na+ [cytosol]
   Genes: CPn0207

20. Maltose permease MAL31, EC 2.A.56.-.-
   H+ [extracellular space] + L-Malate [extracellular space] <=> H+ [cytosol] + L-Malate [cytosol]
   Genes: CPn0207

21. Inorganic phosphate transporter, EC 2.A.20.-.-
   Phosphate [extracellular space] + H+ [extracellular space] <=> Phosphate [cytosol] + H+ [cytosol]
   Genes: CPn0680

22. Gly-Try ABC transporters, EC 3.A.1.5.-
   H2O [cytosol] + ATP [cytosol] + Gly-Tyr [extracellular space] => ADP [cytosol] + Phosphate [cytosol] + H+ [cytosol] + Gly-Tyr [cytosol]
   Genes: (CPn0200 and CPn0597) or CPn0201 or (CPn0599 and CPn0196 and CPn0195 and CPn0198 and CPn0197)

23. L-methionine S-oxide transport via ABC system
   H2O [cytosol] + ATP [cytosol] + L-Methionine S-oxide [extracellular space] => ADP [cytosol] + Phosphate [cytosol] + H+ [cytosol] + L-Methionine S-oxide [cytosol]
   Genes: CPn0278 and CPn0279

24. Transport of a-ketoglutarate, extracellular, EC 2.A.1.6.-
   2-Oxoglutarate [extracellular space] + H+ [extracellular space] <=> 2-Oxoglutarate [cytosol] + H+ [cytosol]
   Genes: CPn0207

25. oligopeptide-transporting ATPase, EC 3.6.3.23, 3.A.1.5.-
   H2O [cytosol] + ATP [cytosol] + Ala-Leu [extracellular space] => ADP [cytosol] + Phosphate [cytosol] + H+ [cytosol] + Ala-Leu [cytosol]
   Genes: (CPn0200 and CPn0597) or CPn0201 or (CPn0599 and CPn0196 and CPn0195 and CPn0198 and CPn0197)

26. oligopeptide-transporting ATPase, EC 3.6.3.23
   H2O [cytosol] + ATP [cytosol] + gly-asp-L [extracellular space] => ADP [cytosol] + Phosphate [cytosol] + H+ [cytosol] + gly-asp-L [cytosol]
   Genes: (CPn0200 and CPn0597) or CPn0201 or (CPn0599 and CPn0196 and CPn0195 and CPn0198 and CPn0197)

27. Dipeptide transport via ABC system (gly-pro-L), EC 3.A.1.5.-
   H2O [cytosol] + ATP [cytosol] + gly-pro-L [extracellular space] => ADP [cytosol] + Phosphate [cytosol] + H+ [cytosol] + gly-pro-L [cytosol]
   Genes: (CPn0200 and CPn0597) or CPn0201 or (CPn0599 and CPn0196 and CPn0195 and CPn0198 and CPn0197)

28. sulfate transport in via proton symport, EC 2.A.53.-.-
   Sulfate [extracellular space] + H+ [extracellular space] <=> Sulfate [cytosol] + H+ [cytosol]
   Genes: CPn1014

29. Gly-Leu ABC transporters, EC 3.A.1.5.-
   H2O [cytosol] + ATP [cytosol] + Gly-Leu [extracellular space] => ADP [cytosol] + Phosphate [cytosol] + H+ [cytosol] + Gly-Leu [cytosol]
   Genes: (CPn0200 and CPn0597) or CPn0201 or (CPn0599 and CPn0196 and CPn0195 and CPn0198 and CPn0197)

30. TYRt6, EC 2.A.3.1.-
   H+ [extracellular space] + L-Tyrosine [extracellular space] <=> H+ [cytosol] + L-Tyrosine [cytosol]
   Genes: CPn0970 and CPn0969

31. ABC-type manganese permease complex, EC 3.6.3.35, 3.A.1.15.-, 7.2.2.c
   H2O [cytosol] + ATP [cytosol] + Mn2+ [extracellular space] => ADP [cytosol] + Phosphate [cytosol] + Mn2+ [cytosol] + H+ [cytosol]
   Genes: CPn0349 and CPn0348 and CPn0347 and CPn0346

32. O2 transport via diffusion
   O2 [extracellular space] <=> O2 [cytosol]

33. Dipeptide transport via ABC system (gly-glu)
   H2O [cytosol] + ATP [cytosol] + gly-glu-L [extracellular space] => ADP [cytosol] + Phosphate [cytosol] + H+ [cytosol] + gly-glu-L [cytosol]
   Genes: (CPn0200 and CPn0597) or CPn0201 or (CPn0599 and CPn0196 and CPn0195 and CPn0198 and CPn0197)

34. L-valine transport in via proton symport
   H+ [extracellular space] + L-Valine [extracellular space] <=> H+ [cytosol] + L-Valine [cytosol]
   Genes: CPn0836

35. oligopeptide-transporting ATPase, EC 3.6.3.23, 3.A.1.5.-
   H2O [cytosol] + ATP [cytosol] + Ala-Gln [extracellular space] => ADP [cytosol] + Phosphate [cytosol] + H+ [cytosol] + Ala-Gln [cytosol]
   Genes: (CPn0200 and CPn0597) or CPn0201 or (CPn0599 and CPn0196 and CPn0195 and CPn0198 and CPn0197)

36. Dipeptide transport via ABC system (met-ala), EC 3.A.1.5.-
   H2O [cytosol] + ATP [cytosol] + met-L-ala-L [extracellular space] => ADP [cytosol] + Phosphate [cytosol] + H+ [cytosol] + met-L-ala-L [cytosol]
   Genes: (CPn0200 and CPn0597) or CPn0201 or (CPn0599 and CPn0196 and CPn0195 and CPn0198 and CPn0197)

37. Dipeptide transport via ABC system (gly-asn), EC 3.A.1.5.-
   H2O [cytosol] + ATP [cytosol] + gly-asn-L [extracellular space] => ADP [cytosol] + Phosphate [cytosol] + H+ [cytosol] + gly-asn-L [cytosol]
   Genes: (CPn0200 and CPn0597) or CPn0201 or (CPn0599 and CPn0196 and CPn0195 and CPn0198 and CPn0197)

38. oligopeptide-transporting ATPase, EC 3.6.3.23, 3.A.1.5.-
   H2O [cytosol] + ATP [cytosol] + Ala-His [extracellular space] => ADP [cytosol] + Phosphate [cytosol] + H+ [cytosol] + Ala-His [cytosol]
   Genes: (CPn0200 and CPn0597) or CPn0201 or (CPn0599 and CPn0196 and CPn0195 and CPn0198 and CPn0197)

39. CO2 transporter via diffusion
   CO2 [extracellular space] <=> CO2 [cytosol]

40. chlorideion transport out via diffusion
   Cl- [extracellular space] => Cl- [cytosol]

41. cobalt transport in/out via permease (no H+)
   Co2+ [extracellular space] => Co2+ [cytosol]

42. Ammonia transport via diffusion
   NH3 [extracellular space] => NH3 [cytosol]

43. Copper transport via ABC system
   H2O [cytosol] + ATP [cytosol] + Cu2+ [extracellular space] => ADP [cytosol] + Phosphate [cytosol] + Cu2+ [cytosol] + H+ [cytosol]
   Genes: CPn0868

44. Copper-transporting ATPase, EC 3.6.3.-, 3.6.3.4, 3.A.3.-.-
   H2O [cytosol] + ATP [cytosol] + Cu2+ [cytosol] => ADP [cytosol] + Phosphate [cytosol] + Cu2+ [extracellular space] + H+ [cytosol]
   Genes: CPn0868

Genes: CPn0278, CPn0279, CPn0868, CPn0200, CPn0597, CPn0201, CPn0599, CPn0196, CPn0195, CPn0198, CPn0197, CPn0680, CPn0038, CPn0836, CPn0102, CPn0103, CPn0788, CPn0536, CPn0876, CPn0207, CPn1014, CPn0970, CPn0969, CPn0349, CPn0348, CPn0347, CPn0346

Subsystem: Transport